Lipids in an organism or community that the file does not name
Subsystem of SRR9220658.asm1 (Gibbons-Lab/2021_microbiome_course_data), a genome-scale metabolic model of an organism or community that the file does not name. It holds 7 reactions and 11 genes.
The model file names no subsystems; reactions are grouped by the subsystem or pathway that their identifiers have in BiGG, VMH, KEGG or MetaCyc, so a group may be only a fragment of its pathway.

1. Acetyl CoA C acyltransferase  decanoyl CoA, EC 2.3.1.16
   Acetyl-CoA + Decanoyl CoA <-> 3-Oxododecanoyl-CoA + Coenzyme A  (cytosol)
   Genes: k141_184_6

2. Acetyl CoA C acyltransferase  dodecanoyl CoA
   Acetyl-CoA + Dodecanoyl CoA n C120CoA <-> 3-Oxotetradecanoyl-CoA + Coenzyme A  (cytosol)
   Genes: k141_184_6

3. Acyl CoA dehydrogenase  decanoyl CoA, EC 1.3.99.3
   Decanoyl CoA + Nicotinamide adenine dinucleotide <-> Trans-Dec-2-enoyl-CoA + H+ + Nicotinamide adenine dinucleotide - reduced  (cytosol)
   Genes: k141_168_206

4. Acyl CoA dehydrogenase  dodecanoyl CoA
   Dodecanoyl CoA n C120CoA + Nicotinamide adenine dinucleotide <-> H+ + Nicotinamide adenine dinucleotide - reduced + Trans Dodec 2 enoyl CoA  (cytosol)
   Genes: k141_168_206

5. 3 hydroxyacyl CoA dehydratase  3 hydroxydodecanoyl CoA, EC 4.2.1.17, 4.2.1.74
   (S)-3-Hydroxydodecanoyl-CoA <-> H2O + Trans Dodec 2 enoyl CoA  (cytosol)
   Genes: k141_145_65

6. Acyl-CoA dehydrogenase (hexadecanoyl-CoA)
   Nicotinamide adenine dinucleotide + Palmitoyl-CoA (n-C16:0CoA) <-> H+ + Trans-Hexadec-2-enoyl-CoA + Nicotinamide adenine dinucleotide - reduced  (cytosol)
   Genes: k141_168_206 or k141_190_131

7. B-ketoacyl synthetase (n-C14:0), EC 2.3.1.41
   Acetyl-CoA + 17 H+ + 6 Malonyl CoA + 12 Nicotinamide adenine dinucleotide phosphate - reduced -> 6 CO2 + 7 Coenzyme A + 5 H2O + 12 Nicotinamide adenine dinucleotide phosphate + Tetradecanoate (n-C14:0)  (cytosol)
   Genes: (k141_147_1 and k141_147_3 and k141_147_4 and k141_147_5 and k141_27_37) or (k141_147_1 and k141_147_3 and k141_147_4 and k141_147_5 and k141_168_342 and k141_93_8)